One subsystem of 553190.4 (emmamglass/PATHGENN), a genome-scale metabolic model of Gardnerella vaginalis 409-05: 8 reactions and 11 genes.
The model file names no subsystems; reactions are grouped by the subsystem or pathway that their identifiers have in BiGG, VMH, KEGG or MetaCyc, so a group may be only a fragment of its pathway.
Gene identifiers with a prefix, such as pth:PTH_0951, appear to be sequence matches in KEGG and can belong to other species.

1. S-Adenosyl-L-Methionine:Cobalt-Precorrin-5B (C1)-Methyltransferase, EC 2.1.1.195
   S-Adenosyl-L-methionine + Cobalt-precorrin 5B <-> S-Adenosyl-homocysteine + Cobalt-precorrin 6 + H+  (cytosol)
   Genes: pth:PTH_0951 or fpr:FP2_02770 or fpra:CG447_11805

2. CobT, EC 2.4.2.21
   Nicotinate ribonucleotide + Dimethylbenzimidazole <-> Niacin + alpha-Ribazole 5'-phosphate + H+  (cytosol)
   Genes: bpl:BURPS1106A_1037

3. alpha-ribazole 5-phosphate phosphatase, EC 3.1.3.73
   H2O + alpha-Ribazole 5'-phosphate -> alpha-Ribazole + Phosphate  (cytosol)
   Genes: cjk:jk0669

4. adenosylcobyric acid synthase (glutamine-hydrolysing), EC 6.3.5.10
   Adenosyl cobyrinate diamide + 4 H2O + 4 ATP + 4 L-Glutamine <-> Adenosylcobyric acid + 4 ADP + 4 Phosphate + 4 L-Glutamate + 4 H+  (cytosol)
   Genes: lgn:ABM34_00760

5. Magnesium-protoporphyrin IX chelatase, EC 6.6.1.1
   Mg + Protoporphyrin + H2O + ATP <-> Mg-protoporphyrin IX + ADP + Phosphate + 3 H+  (cytosol)
   Genes: ssan:NX02_18490 or mka:MK0192

6. Coproporphyrinogen-Iii:S-Adenosyl-L-Methionine Oxidoreductase(Decarboxylating), EC 1.3.98.3, 1.3.99.22
   CoproporphyrinogenIII + 2 S-Adenosyl-L-methionine <-> ProtoporphyrinogenIX + 2 5'-Deoxyadenosine + 2 CO2 + 2 L-Methionine  (cytosol)
   Genes: sth:STH483

7. (S)-4-Amino-5-oxopentanoate 4,5-aminomutase, EC 5.4.3.8
   L-Glutamate1-semialdehyde <-> 5-Aminolevulinate  (cytosol)
   Genes: ckp:ckrop_1905

8. Anaerobic Cobalt Chelatase, EC 4.99.1.3
   Co2+ + Sirohydrochlorin <-> Cobalt-precorrin 2 + 2 H+  (cytosol)
   Genes: kal:KALB_1452

Subsystem: Porphyrin and chlorophyll metabolism